halo_keggmodel_20 (Halo-GEM): Reactions with no subsystem (part 2 of 2)
Organism: an organism that the file does not name
166 reactions and 233 genes.

82. tRNA containing 5-carboxymethylaminomethyl-2-thiouridine:oxygen oxidoreductase (R08702), EC 1.5.3.-
   H2O + Oxygen + tRNA containing 5-carboxymethylaminomethyl-2-thiouridine ⇌ Hydrogen peroxide + Glyoxylate + tRNA containing 5-aminomethyl-2-thiouridine  (system)
   Genes: g2721
   Note: Included by getKEGGModelFromOrganism (using HMMs)

83. RXN-13329 (R10245), EC 1.4.3.19
   H2O + Iminoglycine ⇌ Ammonia + Glyoxylate  (system)
   Note: Included by getKEGGModelFromOrganism (using HMMs). Spontaneous reaction

84. 2-dehydro-L-idonate:NADP+ 5-oxidoreductase (R08878), EC 1.1.1.274, 1.1.1.346
   NADP+ + 2-Dehydro-L-idonate ⇌ NADPH + H+ + 2,5-Didehydro-D-gluconate  (system)
   Genes: g2940
   Note: Included by getKEGGModelFromOrganism (using HMMs)

85. acyl-ACP:sn-glycerol-3-phosphate 1-O-acyltransferase (R09380), EC 2.3.1.15
   sn-Glycerol 3-phosphate + Acyl-[acyl-carrier protein] ⇌ Acyl-carrier protein + 1-Acyl-sn-glycerol 3-phosphate  (system)
   Genes: g0323 or g0980
   Note: Included by getKEGGModelFromOrganism (using HMMs)

86. acyl-ACP:1-acyl-sn-glycerol-3-phosphate 2-O-acyltransferase (R09381), EC 2.3.1.51
   Acyl-[acyl-carrier protein] + 1-Acyl-sn-glycerol 3-phosphate ⇌ Acyl-carrier protein + Phosphatidate  (system)
   Genes: g2076 or g2395
   Note: Included by getKEGGModelFromOrganism (using HMMs)

87. (9Z)-hexadec-9-enoyl-[acyl-carrier protein]:KDO2-lipid IV(A) O-palmitoleoyltransferase (R10906), EC 2.3.1.242
   Di[3-deoxy-D-manno-octulosonyl]-lipid IV(A) + Hexadecenoyl-[acyl-carrier protein] ⇌ Acyl-carrier protein + (9Z)-Hexadec-9-enoyl-KDO2-lipid IV(A)  (system)
   Genes: g0994
   Note: Included by getKEGGModelFromOrganism (using HMMs)

88. eicosanoyl-CoA:methylmalonyl-CoA C-acyltransferase (mycocerosate-forming) (R11450), EC 2.3.1.111
   8 NADPH + 8 H+ + Acyl-carrier protein + Eicosanoyl-CoA + 4 Methylmalonyl-CoA ⇌ 4 H2O + 8 NADP+ + 5 CoA + 4 CO2 + C32-Mycocerosyl-[acp]  (system)
   Genes: g0532
   Note: Included by getKEGGModelFromOrganism (using HMMs)

89. stearoyl-CoA:methylmalonyl-CoA C-acyltransferase (mycolipanoate-forming) (R11451), EC 2.3.1.252
   6 NADPH + 6 H+ + Acyl-carrier protein + Stearoyl-CoA + 3 Methylmalonyl-CoA ⇌ 3 H2O + 6 NADP+ + 4 CoA + 3 CO2 + C27-Mycolipanoyl-[acp]  (system)
   Genes: g0532
   Note: Included by getKEGGModelFromOrganism (using HMMs)

90. CTP,CTP,ATP:tRNA cytidylyl,cytidylyl,adenylyltransferase (R09382), EC 2.7.7.72
   ATP + 2 CTP + tRNA precursor ⇌ 3 Diphosphate + tRNA with a 3' CCA end  (system)
   Genes: g0983 or g2304
   Note: Included by getKEGGModelFromOrganism (using HMMs)

91. ATP:tRNA adenylyltransferase (R09386), EC 2.7.7.72
   ATP + tRNA with a 3' CC end ⇌ Diphosphate + tRNA with a 3' CCA end  (system)
   Genes: g0983 or g2304
   Note: Included by getKEGGModelFromOrganism (using HMMs)

92. CTP:tRNA cytidylyltransferase (R09383), EC 2.7.7.72
   CTP + tRNA precursor ⇌ Diphosphate + tRNA with a 3' cytidine  (system)
   Genes: g0983 or g2304
   Note: Included by getKEGGModelFromOrganism (using HMMs)

93. CTP:tRNA cytidylyltransferase (R09384), EC 2.7.7.72
   CTP + tRNA with a 3' cytidine ⇌ Diphosphate + tRNA with a 3' CC end  (system)
   Genes: g0983 or g2304
   Note: Included by getKEGGModelFromOrganism (using HMMs)

94. D-amino acid:quinone oxidoreductase (deaminating) (R09493), EC 1.4.5.1
   H2O + D-Amino acid + Quinone ⇌ Ammonia + 2-Oxo acid + Hydroquinone (C15603)  (system)
   Genes: g1490 or g3914 or g2263
   Note: Included by getKEGGModelFromOrganism (using HMMs)

95. L-lysine:[tRNA(Ile2)]-cytidine34 ligase (AMP-forming) (R09597), EC 6.3.4.19
   ATP + L-Lysine + [tRNA(Ile2)]-cytidine34 ⇌ H2O + Diphosphate + AMP + [tRNA(Ile2)]-lysidine34  (system)
   Genes: g2477
   Note: Included by getKEGGModelFromOrganism (using HMMs)

96. UDP-glucose:ditrans,octacis-undecaprenyl-phosphate glucose phosphotransferase (R09641), EC 2.7.8.31
   UDP-glucose + di-trans,poly-cis-Undecaprenyl phosphate ⇌ UMP + alpha-D-Glucopyranosyl-diphospho-ditrans,octacis-undecaprenol  (system)
   Genes: g0589
   Note: Included by getKEGGModelFromOrganism (using HMMs)

97. UDP-N-acetyl-D-glucosamine:protein-O-beta-N-acetyl-D-glucosaminyl transferase (R09676), EC 2.4.1.255
   UDP-N-acetyl-alpha-D-glucosamine + [Protein]-L-serine ⇌ UDP + [Protein]-3-O-(N-acetyl-D-glucosaminyl)-L-serine  (system)
   Genes: g1353
   Note: Included by getKEGGModelFromOrganism (using HMMs)

98. CMP-3-deoxy-D-manno-oct-2-ulosonate:(KDO)2-lipid IVA 3-deoxy-D-manno-oct-2-ulosonate transferase [(2->8) glycosidic bond-forming] (R09763), EC 2.4.99.14
   CMP-3-deoxy-D-manno-octulosonate + Di[3-deoxy-D-manno-octulosonyl]-lipid IV(A) ⇌ CMP + alpha-Kdo-(2->8)-alpha-Kdo-(2->4)-alpha-Kdo-(2->6)-lipid IVA  (system)
   Genes: g1946
   Note: Included by getKEGGModelFromOrganism (using HMMs)

99. D-glycero-D-manno-heptose 7-phosphate aldose-ketose-isomerase (R09768), EC 5.3.1.28
   Sedoheptulose 7-phosphate ⇌ D-glycero-D-manno-Heptose 7-phosphate  (system)
   Genes: g0368
   Note: Included by getKEGGModelFromOrganism (using HMMs)

100. glutaryl-CoA:electron-transfer flavoprotein 2,3-oxidoreductase (R10074), EC 1.3.8.6
   Glutaryl-CoA + Electron-transferring flavoprotein ⇌ Glutaconyl-1-CoA + Reduced electron-transferring flavoprotein  (system)
   Genes: g2671
   Note: Included by getKEGGModelFromOrganism (using HMMs)

101. (2R,3S)-3-isopropylmalate hydro-lyase (2-isopropylmaleate-forming) (R10170), EC 4.2.1.33
   alpha-Isopropylmalate → (2R,3S)-3-Isopropylmalate  (system)
   Genes: g3629 or g3630
   Note: Included by getKEGGModelFromOrganism (using HMMs)

102. (2R,3S)-3-isopropylmalate:NAD+ oxidoreductase (R10052), EC 1.1.1.85
   NAD+ + (2R,3S)-3-Isopropylmalate → NADH + CO2 + H+ + 4-Methyl-2-oxopentanoate  (system)
   Genes: g1020 or g3631
   Note: Included by getKEGGModelFromOrganism (using HMMs)

103. 4-methyl-2-oxopentanoate:[dihydrolipoyllysine-residue (2-methylpropanoyl)transferase] lipoyllysine 2-oxidoreductase (decarboxylating, acceptor-2-methylpropanoylating) (R01702), EC 1.2.4.4
   4-Methyl-2-oxopentanoate + Enzyme N6-(lipoyl)lysine ⇌ CO2 + [Dihydrolipoyllysine-residue (2-methylpropanoyl)transferase] S-(3-methylbutanoyl)dihydrolipoyllysine  (system)
   Genes: g3756 or g3757
   Note: Included by getKEGGModelFromOrganism (using HMMs)

104. dTDP-6-deoxy-beta-L-mannose:N-acetyl-alpha-D-glucosaminyl-diphospho-trans,octacis-decaprenol 3-alpha-L-rhamnosyltransferase (R10175), EC 2.4.1.289
   dTDP-L-rhamnose + N-Acetyl-alpha-D-glucosaminyl-diphospho-trans,octacis-decaprenol ⇌ dTDP + alpha-L-Rhamnopyranosyl-(1->3)-N-acetyl-alpha-D-glucosaminyl-diphospho-trans,octacis-decaprenol  (system)
   Genes: g0543
   Note: Included by getKEGGModelFromOrganism (using HMMs)

105. dTDP-6-deoxy-beta-L-mannose:N-acetyl-alpha-D-glucosaminyl-diphospho-trans,octacis-decaprenol 3-alpha-L-rhamnosyltransferase (R12077), EC 2.4.1.289
   dTDP-L-rhamnose + GlcNAc-pyrophosphoryldecaprenol ⇌ dTDP + Rhamnosyl-N-acetyl-glucosaminyl-decaprenyl diphosphate  (system)
   Genes: g0543
   Note: Included by getKEGGModelFromOrganism (using HMMs)

106. tRNA(adenine34) aminohydrolase (R10223), EC 3.5.4.33
   H2O + tRNA adenine ⇌ Ammonia + tRNA hypoxanthine  (system)
   Genes: g1181
   Note: Included by getKEGGModelFromOrganism (using HMMs)

107. ATP:L-threonyl,bicarbonate adenylyltransferase (R10463), EC 2.7.7.87
   ATP + H+ + L-Threonine + HCO3- ⇌ H2O + Diphosphate + L-Threonylcarbamoyladenylate  (system)
   Genes: g2579 or g2724
   Note: Included by getKEGGModelFromOrganism (using HMMs)

108. L-threonylcarbamoyladenylate:adenine in tRNA N6-L-threonylcarbamoyltransferase (R10648), EC 2.3.1.234
   tRNA adenine + L-Threonylcarbamoyladenylate ⇌ AMP + N6-L-Threonylcarbamoyladenine in tRNA  (system)
   Genes: g0979
   Note: Included by getKEGGModelFromOrganism (using HMMs)

109. CDP-2,3-bis-(O-phytanyl)-sn-glycerol:1L-myo-inositol 1-phosphate 1-sn-archaetidyltransferase (R10464), EC 2.7.8.39
   1D-myo-Inositol 3-phosphate + CDP-2,3-bis-(O-phytanyl)-sn-glycerol ⇌ CMP + 1-Archaetidyl-1D-myo-inositol 3-phosphate  (system)
   Genes: g0893
   Note: Included by getKEGGModelFromOrganism (using HMMs)

110. all-trans-polyprenyl-diphosphate:1,4-dihydroxy-2-naphthoate polyprenyltransferase (R10757), EC 2.5.1.74
   1,4-Dihydroxy-2-naphthoate + all-trans-Polyprenyl diphosphate ⇌ CO2 + Diphosphate + Demethylmenaquinol  (system)
   Genes: g0140
   Note: Included by getKEGGModelFromOrganism (using HMMs)

111. 5'-triphospho-[mRNA] diphosphatase (R10816), EC 3.6.1.-
   H2O + 5'-Triphospho-[mRNA] ⇌ Diphosphate + 5'-Phospho-[mRNA]  (system)
   Genes: g0606
   Note: Included by getKEGGModelFromOrganism (using HMMs)

112. L-allo-threonine:NADP+ 3-oxidoreductase (decarboxylating) (R10852), EC 1.1.1.381
   NADP+ + L-Allothreonine ⇌ NADPH + CO2 + H+ + Aminoacetone  (system)
   Genes: g2857
   Note: Included by getKEGGModelFromOrganism (using HMMs)

113. L-alanyl-D-glutamate epimerase (R10938), EC 5.1.1.20
   L-Alanyl-D-glutamate ⇌ L-Alanyl-L-glutamate  (system)
   Genes: g1609
   Note: Included by getKEGGModelFromOrganism (using HMMs)

114. ATP:HCO3- phosphotransferase (R10948), EC 6.3.5.5
   ATP + HCO3- ⇌ ADP + Carboxyphosphate  (system)
   Genes: g2283 or g2282
   Note: Included by getKEGGModelFromOrganism (using HMMs)

115. R10949, EC 6.3.5.5
   Ammonia + Carboxyphosphate ⇌ Orthophosphate + Carbamate  (system)
   Genes: g2283 or g2282
   Note: Included by getKEGGModelFromOrganism (using HMMs)

116. NADH phosphohydrolase (R11104), EC 3.6.1.22
   H2O + NADH ⇌ AMP + NMNH  (system)
   Genes: g3778
   Note: Included by getKEGGModelFromOrganism (using HMMs)

117. adenosylcobinamide-GDP:alpha-ribazole adenosylcobinamide-phosphotransferase (R11174), EC 2.7.8.26
   N1-(5-Phospho-alpha-D-ribosyl)-5,6-dimethylbenzimidazole + Adenosine-GDP-cobinamide ⇌ GMP + Adenosylcobalamin 5'-phosphate  (system)
   Genes: g3440
   Note: Included by getKEGGModelFromOrganism (using HMMs)

118. adenosylcobalamin-5'-phosphate phosphohydrolase (R11173), EC 3.1.3.73
   H2O + Adenosylcobalamin 5'-phosphate ⇌ Orthophosphate + Cobamide coenzyme  (system)
   Genes: g2245 or g3441
   Note: Included by getKEGGModelFromOrganism (using HMMs)

119. nicotine oxidoreductase (R11177), EC 1.5.3.-
   H2O + Oxygen + (R,S)-Nicotine ⇌ Hydrogen peroxide + Pseudooxynicotine  (system)
   Genes: g0097 or g0099
   Note: Included by getKEGGModelFromOrganism (using HMMs)

120. nucleoside-3',5'-bisphosphate 3'-phosphohydrolase (R11188), EC 3.1.3.97
   H2O + Nucleoside 3',5'-bisphosphate ⇌ Orthophosphate + Nucleoside 5'-phosphate  (system)
   Genes: g2723
   Note: Included by getKEGGModelFromOrganism (using HMMs)

121. dimethylallyl-phosphate:FMNH2 prenyltransferase (R11225), EC 2.5.1.129
   Reduced FMN + Dimethylallyl phosphate ⇌ Orthophosphate + Prenylated FMNH2  (system)
   Genes: g3552
   Note: Included by getKEGGModelFromOrganism (using HMMs)

122. CTP:8-amino-3,8-dideoxy-D-manno-octulosonate cytidylyltransferase (R11396), EC 2.7.7.90
   CTP + 8-Amino-3,8-dideoxy-D-manno-octulosonate ⇌ Diphosphate + CMP-8-amino-3,8-dideoxy-beta-D-manno-octulosonate  (system)
   Genes: g0334
   Note: Included by getKEGGModelFromOrganism (using HMMs)

123. sulfoquinovosyldiacylglycerol sulfoquinovohydrolase (R11543), EC 3.2.1.199
   H2O + Sulfoquinovosyldiacylglycerol ⇌ 1,2-Diacyl-sn-glycerol + Sulfoquinovose  (system)
   Genes: g0123
   Note: Included by getKEGGModelFromOrganism (using HMMs)

124. L-carnitine:CoA ligase (AMP-forming) (R11632), EC 6.2.1.48
   ATP + CoA + L-Carnitine ⇌ Diphosphate + AMP + L-Carnitinyl-CoA  (system)
   Genes: g3296 or g3257 or g2510 or g2963
   Note: Included by getKEGGModelFromOrganism (using HMMs)

125. L-carnitinyl-CoA hydro-lyase [(E)-4-(trimethylammonio)but-2-enoyl-CoA-forming] (R10675), EC 4.2.1.149
   L-Carnitinyl-CoA ⇌ H2O + (E)-4-(Trimethylammonio)but-2-enoyl-CoA  (system)
   Genes: g1729 or g2509
   Note: Included by getKEGGModelFromOrganism (using HMMs)

126. GDP-alpha-D-mannose:1-phosphatidyl-1D-myo-inositol 2-alpha-D-mannosyltransferase (configuration-retaining) (R11702), EC 2.4.1.345
   GDP-mannose + 1-Phosphatidyl-D-myo-inositol ⇌ GDP + 2-O-(alpha-D-Mannosyl)-1-phosphatidyl-1D-myo-inositol  (system)
   Genes: g1942 or g0545
   Note: Included by getKEGGModelFromOrganism (using HMMs)

127. GDP-alpha-D-mannose:2-O-alpha-D-mannosyl-1-phosphatidyl-1D-myo-inositol 6-alpha-D-mannosyltransferase (configuration-retaining) (R11703), EC 2.4.1.346
   GDP-mannose + 2-O-(alpha-D-Mannosyl)-1-phosphatidyl-1D-myo-inositol ⇌ GDP + 2,6-Di-O-alpha-D-mannosyl-1-phosphatidyl-1D-myo-inositol  (system)
   Genes: g1942 or g0590 or g2946
   Note: Included by getKEGGModelFromOrganism (using HMMs)

128. GDP-alpha-D-mannose:2-O-(6-O-acyl-alpha-D-mannosyl)-1-phosphatidyl-1D-myo-inositol 6-alpha-D-mannosyltransferase (configuration-retaining) (R11704), EC 2.4.1.346
   GDP-mannose + 2-O-(6-O-Acyl-alpha-D-mannosyl)-1-phosphatidyl-1D-myo-inositol ⇌ GDP + 2-O-(6-O-Acyl-alpha-D-mannosyl)-6-O-alpha-D-mannosyl-1-phosphatidyl-1D-myo-inositol  (system)
   Genes: g1942 or g0590 or g2946
   Note: Included by getKEGGModelFromOrganism (using HMMs)

129. 2-dehydro-L-erythronate isomerase (R11721), EC 5.3.1.35
   2-Dehydro-L-erythronate ⇌ 3-Dehydro-L-erythronate  (system)
   Genes: g3356
   Note: Included by getKEGGModelFromOrganism (using HMMs)

130. 2-dehydro-D-erythronate isomerase (R11722), EC 5.3.1.35
   2-Dehydro-D-erythronate ⇌ 3-Dehydro-L-threonate  (system)
   Genes: g3356
   Note: Included by getKEGGModelFromOrganism (using HMMs)

131. rxn04132 (R06063)
   H2O + H+ + 5-Hydroxyisourate ⇌ CO2 + (R)(-)-Allantoin  (system)
   Note: Included by getKEGGModelFromOrganism (using HMMs). Spontaneous reaction

132. rxn04133 (R06064)
   H2O + H+ + 5-Hydroxyisourate ⇌ CO2 + (S)-Allantoin  (system)
   Note: Included by getKEGGModelFromOrganism (using HMMs). Spontaneous reaction

133. rxn04645 (R06830), EC 1.1.1.276, 1.1.1.387
   2-Aminomalonate semialdehyde ⇌ CO2 + Aminoacetaldehyde  (system)
   Note: Included by getKEGGModelFromOrganism (using HMMs). Spontaneous reaction

134. rxn05118 (R07408), EC 2.6.1.82
   4-Aminobutyraldehyde ⇌ H2O + 1-Pyrroline  (system)
   Note: Included by getKEGGModelFromOrganism (using HMMs). Spontaneous reaction

135. rxn11883 (R08372)
   1-Hydroxyalkyl-sn-glycerol ⇌ Aldehyde + Glycerol  (system)
   Note: Included by getKEGGModelFromOrganism (using HMMs). Spontaneous reaction

136. 2-Aminobut-2-enoate aminohydrolase (spontaneous) (R08637)
   H2O + 2-Aminobut-2-enoate ⇌ Ammonia + 2-Oxobutanoate  (system)
   Note: Included by getKEGGModelFromOrganism (using HMMs). Spontaneous reaction

137. 2-iminobutanoate aminohydrolase (R11098), EC 3.5.99.10, 4.3.1.19
   H2O + 2-Iminobutanoate ⇌ Ammonia + 2-Oxobutanoate  (system)
   Genes: g1856 or g1749 or g2835 or g3524 or g1010
   Note: Included by getKEGGModelFromOrganism (using HMMs). Spontaneous reaction

138. R08976, EC 3.1.1.82
   C-13(2)-Carboxypyropheophorbide a ⇌ CO2 + Pyropheophorbide a  (system)
   Note: Included by getKEGGModelFromOrganism (using HMMs). Spontaneous reaction

139. R544-RXN (R10022)
   5-Oxo-1,2-campholide ⇌ [(1R)-2,2,3-Trimethyl-5-oxocyclopent-3-enyl]acetate  (system)
   Note: Included by getKEGGModelFromOrganism (using HMMs). Spontaneous reaction

140. R10078
   Abieta-7,13-dien-18,18-diol ⇌ H2O + Abietal  (system)
   Note: Included by getKEGGModelFromOrganism (using HMMs). Spontaneous reaction

141. R10082, EC 1.14.20.7
   L-Hydroxyarginine ⇌ H2O + (S)-1-Pyrroline-5-carboxylate + Guanidine  (system)
   Note: Included by getKEGGModelFromOrganism (using HMMs). Spontaneous reaction

142. R10097
   2,4-Dichloro-2,5-dihydro-5-oxofuran-2-acetate ⇌ Hydrochloric acid + cis-2-Chloro-4-carboxymethylenebut-2-en-1,4-olide  (system)
   Note: Included by getKEGGModelFromOrganism (using HMMs). Spontaneous reaction

143. 3alpha-hydroxy-3,5-dihydromonacolin L acid hydro-lyase (R10792), EC 1.14.13.197
   3alpha-Hydroxy-3,5-dihydromonacolin L acid ⇌ H2O + Monacolin L acid  (system)
   Note: Included by getKEGGModelFromOrganism (using HMMs). Spontaneous reaction

144. R10854, EC 1.1.3.47
   H2O + Furan-2,5-dicarbaldehyde ⇌ 5-(Dihydroxymethyl)furan-2-carbaldehyde  (system)
   Note: Included by getKEGGModelFromOrganism (using HMMs). Spontaneous reaction

145. R10856, EC 1.1.3.47
   H2O + 5-Formyl-2-furoate ⇌ 5-(Dihydroxymethyl)furan-2-carboxylate  (system)
   Note: Included by getKEGGModelFromOrganism (using HMMs). Spontaneous reaction

146. R11017, EC 1.4.99.6
   H2O + Iminoarginine ⇌ Ammonia + 5-Guanidino-2-oxopentanoate  (system)
   Note: Included by getKEGGModelFromOrganism (using HMMs). Spontaneous reaction

147. R11034, EC 4.2.1.159
   dTDP-2,6-dideoxy-D-glycero-hex-2-enos-4-ulose ⇌ dTDP-3,4-dioxo-2,6-dideoxy-D-glucose  (system)
   Note: Included by getKEGGModelFromOrganism (using HMMs). Spontaneous reaction

148. R11100, EC 4.3.1.17
   Dehydroalanine ⇌ 2-Iminopropanoate  (system)
   Note: Included by getKEGGModelFromOrganism (using HMMs). Spontaneous reaction

149. R11101, EC 4.3.1.19
   2-Aminobut-2-enoate ⇌ 2-Iminobutanoate  (system)
   Note: Included by getKEGGModelFromOrganism (using HMMs). Spontaneous reaction

150. R11148, EC 1.1.1.394
   H2O + Aurachin B ⇌ 3,4-Dihydroxy-2-methy-4-[(2E,6E)-farnesyl]-3,4-dihydroquinoline 1-oxide  (system)
   Note: Included by getKEGGModelFromOrganism (using HMMs). Spontaneous reaction

151. R11228, EC 1.14.15.17
   H2O + Epoxypheophorbide a ⇌ Red chlorophyll catabolite  (system)
   Note: Included by getKEGGModelFromOrganism (using HMMs). Spontaneous reaction

152. R11523, EC 3.13.1.6
   [Sulfur-carrier protein]-Gly-NH-CH2-C(O)-S-L-cysteine ⇌ [Sulfur-carrier protein]-Gly-Gly-L-Cys  (system)
   Note: Included by getKEGGModelFromOrganism (using HMMs). Spontaneous reaction

153. R11709, EC 1.17.98.2
   7-(Dihydroxymethyl)bacteriochlorophyllide c ⇌ H2O + Bacteriochlorophyllide e  (system)
   Note: Included by getKEGGModelFromOrganism (using HMMs). Spontaneous reaction

154. R12091
   H+ + Dihydrochanoclavine-I aldehyde ⇌ H2O + 6,8-Dimethyl-6,7-didehydroergoline  (system)
   Note: Included by getKEGGModelFromOrganism (using HMMs). Spontaneous reaction

155. R12094
   H+ + Chanoclavine-I aldehyde ⇌ H2O + 6,8-Dimethyl-6,7,8,9-tetradehydroergoline  (system)
   Note: Included by getKEGGModelFromOrganism (using HMMs). Spontaneous reaction

156. Ferrocytochrome-c:oxygen oxidoreductase (R00081), EC 1.7.2.1, 1.9.3.1
   Oxygen + 4 H+ + 4 Ferrocytochrome c ⇌ 2 H2O + 4 Ferricytochrome c  (system)
   Genes: g3724 or g3722 or g3345 or g2896 or g3721 or g3344
   Note: Included by getKEGGModelFromOrganism (using HMMs)

157. nitrite:(acceptor) oxidoreductase (R01106), EC 1.7.99.-
   H2O + Nitrite + 2 Ferricytochrome c ⇌ 2 H+ + 2 Ferrocytochrome c + Nitrate  (system)
   Genes: g2846 or g0148 or g0147 or g0145
   Note: Included by getKEGGModelFromOrganism (using HMMs)

158. Polyvinyl-alcohol:(acceptor) oxidoreductase (R03136), EC 1.1.2.6
   Ferricytochrome c + Polyvinyl alcohol ⇌ H+ + Ferrocytochrome c + Oxidized polyvinyl alcohol  (system)
   Genes: g2586 or g2604
   Note: Included by getKEGGModelFromOrganism (using HMMs)

159. 2-propyn-1-ol:cytochrome-c oxidoreductase (R05062), EC 1.1.2.8
   2 Ferricytochrome c + 2-Propyn-1-ol ⇌ 2 H+ + 2 Ferrocytochrome c + 2-Propynal  (system)
   Genes: g1550
   Note: Included by getKEGGModelFromOrganism (using HMMs)

160. R10914, EC 1.7.3.6
   Oxygen + H+ + 2 Ferrocytochrome c + Nitroxyl ⇌ H2O + Nitrite + 2 Ferricytochrome c  (system)
   Note: Included by getKEGGModelFromOrganism (using HMMs). Spontaneous reaction

161. 2-Propyn-1-al:NAD+ oxidoreductase (R02940), EC 1.2.1.3
   H2O + NAD+ + 2-Propynal ⇌ NADH + H+ + Propynoate  (system)
   Genes: g1006
   Note: Included by getKEGGModelFromOrganism (using HMMs)

162. 2-Oxoglutarate dehydrogenase complex (R08549), EC 1.2.4.2, 1.8.1.4, 2.3.1.61
   NAD+ + CoA + 2-Oxoglutarate ⇌ NADH + CO2 + H+ + Succinyl-CoA  (system)
   Genes: g3031 or g3033 or g2494 or g3032
   Note: Included by getKEGGModelFromOrganism (using HMMs)

163. succinyl-CoA:(R)-citramalate CoA-transferase (R10640), EC 2.8.3.20
   Succinyl-CoA + (R)-2-Methylmalate ⇌ Succinate + (3R)-Citramalyl-CoA  (system)
   Genes: g2670 or g1376
   Note: Included by getKEGGModelFromOrganism (using HMMs)

164. succinyl-CoA:(R)-malate CoA-transferase (R10641), EC 2.8.3.20
   Succinyl-CoA + (R)-Malate ⇌ Succinate + (R)-Malyl-CoA  (system)
   Genes: g2670 or g1376
   Note: Included by getKEGGModelFromOrganism (using HMMs)

165. L-glutamate:ferredoxin oxidoreductase (deaminating) (R10086), EC 1.4.7.1
   H2O + L-Glutamate + 2 Oxidized ferredoxin ⇌ Ammonia + 2-Oxoglutarate + 2 H+ + 2 Reduced ferredoxin  (system)
   Genes: g2686 or g2685
   Note: Included by getKEGGModelFromOrganism (using HMMs)

166. (2S,3S)-3-methylphenylalanine:2-oxoglutarate aminotransferase (R10845), EC 2.6.1.57, 2.6.1.107
   2-Oxoglutarate + (2S,3S)-3-Methylphenylalanine ⇌ L-Glutamate + (3S)-2-Oxo-3-phenylbutanoate  (system)
   Genes: g3648
   Note: Included by getKEGGModelFromOrganism (using HMMs)